# Glycerolipid metabolism - Enterobacter sp. SES19
KEGG pathway ente00561
Organism: Enterobacter sp. SES19 (Prokaryotes > Bacteria > Enterobacteria > Enterobacter)
Derived from the reference map by orthology, which does not show that the pathway is active here.
Only part of this genome's gene assignments is listed here.
Class: Metabolism > Lipid metabolism

## Reactions
- sn-Glycerol 3-phosphate => 1-Acyl-sn-glycerol 3-phosphate. sn-Glycerol 3-phosphate + Acyl-CoA <=> 1-Acyl-sn-glycerol 3-phosphate + CoA (R00851, EC 2.3.1.15). Catalysed by glycerol-3-phosphate O-acyltransferase: plsB (GXP72_01575).
- Glycerol => sn-Glycerol 3-phosphate. ATP + Glycerol <=> ADP + sn-Glycerol 3-phosphate (R00847, EC 2.7.1.30). Catalysed by glycerol kinase: glpK (GXP72_22260).
- Acyl phosphate + sn-Glycerol 3-phosphate => 1-Acyl-sn-glycerol 3-phosphate. Acyl phosphate + sn-Glycerol 3-phosphate <=> 1-Acyl-sn-glycerol 3-phosphate + Orthophosphate (R12241, EC 2.3.1.275). Catalysed by acyl phosphate:glycerol-3-phosphate acyltransferase: plsY (GXP72_19460).
- Glycerol <=> Glycerone. Glycerol + NAD+ <=> Glycerone + NADH + H+ (R01034, EC 1.1.1.6). Catalysed by glycerol dehydrogenase: GXP72_22180.
- Glycerone => Glycerone phosphate. ATP + Glycerone <=> ADP + Glycerone phosphate (R01011, EC 2.7.1.29). Catalysed by glycerone kinase: GXP72_20385.
- Acyl-[acyl-carrier protein] => Acyl phosphate. Acyl-[acyl-carrier protein] + Orthophosphate <=> Acyl phosphate + Acyl-carrier protein (R12240, EC 2.3.1.274). Catalysed by phosphate acyltransferase: plsX (GXP72_08710).
